Reactions with no subsystem in Escherichia coli DEC6C
Subsystem of AGORA2 Escherichia coli DEC6C, a genome-scale metabolic model of Escherichia coli DEC6C, version 2.01. It holds 37 reactions and 16 genes.

1. ATP synthase (four protons for one ATP), periplasmatic
   ADP [cytosol] + 4 proton [periplasm] + hydrogenphosphate [cytosol] -> ATP [cytosol] + Water [cytosol] + 3 proton [cytosol]

2. cytochrome oxidase bd (ubiquinol-8: 2 protons), periplasmatic
   2 proton [cytosol] + 0.5 O2 [cytosol] + Ubiquinol-8 [cytosol] -> Water [cytosol] + 2 proton [periplasm] + Ubiquinone-8 [cytosol]

3. formate dehydrogenase (quinone-8: 2 protons), periplasmatic
   Formate [cytosol] + 3 proton [cytosol] + Ubiquinone-8 [cytosol] -> Carbon dioxide [cytosol] + 2 proton [periplasm] + Ubiquinol-8 [cytosol]

4. FMNH2-dependent monooxygenase, EC 1.14.14.5
   Reduced FMN + Isethionic acid + O2 -> FMN + glycolaldehyde + Water + proton + Sulfite  (cytosol)
   Genes: WP_000056006.1 or ECDEC6C_RS06020

5. FMNH2-dependent monooxygenase (methanesulfonate), EC 1.14.14.34, 1.14.14.5, 1.14.14.
   Reduced FMN + methanesulfonate + O2 -> formaldehyde + FMN + Water + proton + Sulfite  (cytosol)
   Genes: WP_000056006.1 or ECDEC6C_RS06020

6. FMNH2-dependent monooxygenase (ethanesulfonate)
   ethanesulfonate + Reduced FMN + O2 -> Acetaldehyde + FMN + Water + proton + Sulfite  (cytosol)
   Genes: ECDEC6C_RS06020 or WP_000056006.1

7. FMNH2-dependent monooxygenase (butanesulfonate), EC 1.14.14.5
   butanesulfonate + Reduced FMN + O2 -> Butanal + FMN + Water + proton + Sulfite  (cytosol)
   Genes: WP_000056006.1 or ECDEC6C_RS06020

8. FMN-dependent monooxygenase (hexanesulfonate)
   Reduced FMN + hexanesulfonate + O2 -> FMN + Water + proton + hexanal + Sulfite  (cytosol)
   Genes: ECDEC6C_RS06020 or WP_000056006.1

9. FMNH2-dependent monooxygenase (sulfoacetate)
   Reduced FMN + O2 + sulfoacetate -> FMN + glyoxylate + Water + proton + Sulfite  (cytosol)
   Genes: WP_000056006.1 or ECDEC6C_RS06020

10. Fe2 NAD oxidoreductase
   2 Fe2+ + proton + Nicotinamide adenine dinucleotide <-> 2 Fe3+ + Nicotinamide adenine dinucleotide - reduced  (cytosol)
   Genes: ECDEC6C_RS05325

11. bio1
   0.0030965 10-Formyltetrahydrofolate + 0.0030965 2-Demethylmenaquinone 8 + 0.0030965 5-Methyltetrahydrofolate + 0.0030965 acyl carrier protein + 0.025011 Peptidoglycan polymer (n subunits) + 0.0030965 Adenosylcobalamin + 0.42793 L-alanine + 0.0030965 S-Adenosyl-L-methionine + 0.2467 L-arginine + 0.20083 L-asparagine + 0.20083 L-aspartate + 40.1102 ATP + 0.0030965 calcium(2+) + 0.0030965 Chloride + 0.010648 cardiolipin (tetraoctadecanoyl, n-C18:0) + 0.010648 cardiolipin (14-methyl-hexadecanoyl, anteiso-C17) + 0.010648 cardiolipin (15-methyl-hexadecanoyl, iso-C17) + 0.0030965 Coenzyme A + 0.0030965 Co2+ + 0.025011 core oligosaccharide lipid A + 0.084104 CTP + 0.0030965 Cu2+ + 0.076147 L-cysteine + 0.015828 dATP + 0.016213 dCTP + 0.016213 dGTP + DNA replication + 0.02504 dTDP-L-rhamnose + 0.015828 dTTP + 0.0030965 Flavin adenine dinucleotide oxidized + 0.0030965 Fe2+ + 0.0030965 Fe3+ + 0.21909 L-glutamine + 0.21909 L-glutamate + 0.50987 Glycine + 0.0030965 Reduced glutathione + 0.13541 GTP + 35.5403 Water + 0.079264 L-histidine + 0.2418 L-isoleucine + 0.0030965 potassium + 0.02504 KDO(2)-lipid IV(A) with laurate + 0.37539 L-leucine + 0.28544 L-lysine + 0.1278 L-methionine + 0.0030965 magnesium + 0.0030965 Mn2+ + 0.0030965 Menaquinone 8 + 0.0030965 Nicotinamide adenine dinucleotide + 0.0030965 Nicotinamide adenine dinucleotide phosphate + 0.010648 phosphatidylethanolamine (dioctadecanoyl, n-C18:0) + 0.010648 Phosphatidylethanolamine (14-methyl-hexadecanoyl, anteiso-C17) + 0.010648 Phosphatidylethanolamine (15-methyl-hexadecanoyl, iso-C17) + 0.010648 Phosphatidylglycerol (dioctadecanoyl, n-C18:0) + 0.010648 Phosphatidylglycerol (14-methyl-hexadecanoyl, anteiso-C17) + 0.010648 Phosphatidylglycerol (15-methyl-hexadecanoyl, iso-C17) + 0.15452 L-phenylalanine + 0.0030965 Protoheme + 0.18435 L-proline + Protein biosynthesis + 0.0030965 Putrescine + 0.0030965 Pyridoxal 5-phosphate + 0.0030965 Ubiquinone-8 + 0.0030965 Riboflavin + RNA transcription + 0.17946 L-serine + 0.0030965 Siroheme + 0.0030965 sulfate + 0.0030965 Spermidine + 0.0030965 5,6,7,8-Tetrahydrofolate + 0.0030965 Thiamine diphosphate + 0.21107 L-threonine + 0.047202 L-tryptophan + 0.12068 L-tyrosine + 0.025011 Undecaprenyl diphosphate + 0.090832 UTP + 0.35223 L-valine + 0.0030965 Zinc -> 0.025011 Peptidoglycan polymer (n-1 subunits) + 40 ADP + 0.0030965 apoprotein + Produced biomass + 0.0030965 Cobinamide + 0.0030965 5,6-Dimethylbenzimidazole + 40 proton + 39.9969 hydrogenphosphate + 0.4846 Diphosphate  (cytosol)

12. flavin reductase (NAD), EC 1.5.1.36, 1.5.1.41
   proton + Nicotinamide adenine dinucleotide - reduced + Riboflavin -> Nicotinamide adenine dinucleotide + Reduced riboflavin  (cytosol)
   Genes: ECDEC6C_RS03605

13. frdo, EC 1.18.1.2
   Reduced ferredoxin + Nicotinamide adenine dinucleotide phosphate -> Oxidized ferredoxin + proton + Nicotinamide adenine dinucleotide phosphate - reduced  (cytosol)
   Genes: WP_000796332.1 or WP_001287026.1 or ECDEC6C_RS23590

14. hydrogen:ferredoxin oxidoreductase, EC 1.12.7.2
   Reduced ferredoxin -> Oxidized ferredoxin + Hydrogen  (cytosol)

15. hydrogenase (ubiquinone-8: 2 protons), periplasmatic
   Hydrogen [cytosol] + 2 proton [cytosol] + Ubiquinone-8 [cytosol] -> 2 proton [periplasm] + Ubiquinol-8 [cytosol]

16. Hydrogenase (menaquinone8: 2 protons), periplasmatic
   Hydrogen [cytosol] + 2 proton [cytosol] + Menaquinone 8 [cytosol] -> 2 proton [periplasm] + Menaquinol 8 [cytosol]

17. Cytochrome oxidase, proton pump (Menaquinol), periplasmatic
   4 proton [cytosol] + Menaquinol 8 [cytosol] + 0.5 O2 [cytosol] -> Water [cytosol] + 4 proton [periplasm] + Menaquinone 8 [cytosol]

18. NADH dehydrogenase (menaquinone-8 & 0 protons), EC 1.6.5.3
   proton + Menaquinone 8 + Nicotinamide adenine dinucleotide - reduced -> Menaquinol 8 + Nicotinamide adenine dinucleotide  (cytosol)
   Genes: WP_000211045.1 or ECDEC6C_RS07060

19. cytochrome oxidase bd (menaquinol-8: 2 protons), periplasmatic
   2 proton [cytosol] + Menaquinol 8 [cytosol] + 0.5 O2 [cytosol] -> Water [cytosol] + 2 proton [periplasm] + Menaquinone 8 [cytosol]

20. Dimethyl sulfoxide reductase (Menaquinol 8), EC 1.8.5.3
   Dimethyl sulfoxide + Menaquinol 8 -> Dimethyl sulfide + Water + Menaquinone 8  (cytosol)
   Genes: ECDEC6C_RS05790 and ECDEC6C_RS05795 and ECDEC6C_RS05800

21. Dimethyl sulfoxide reductase (Menaquinol), periplasmatic
   Dimethyl sulfoxide [periplasm] + Menaquinol 8 [cytosol] -> Dimethyl sulfide [periplasm] + Water [periplasm] + Menaquinone 8 [cytosol]

22. Ammonia-forming cytochrome c nitrite reductase, periplasmic (Menaquinol), periplasmatic
   2 proton [periplasm] + 3 Menaquinol 8 [cytosol] + Nitrite [periplasm] -> 2 Water [periplasm] + 3 Menaquinone 8 [cytosol] + Ammonium [periplasm]

23. Nitrate reductase (Menaquinol-8), periplasmatic
   2 proton [cytosol] + Menaquinol 8 [cytosol] + Nitrate [cytosol] -> Water [cytosol] + 2 proton [periplasm] + Menaquinone 8 [cytosol] + Nitrite [cytosol]

24. Respiratory nitrate reductase, periplasmic (Menaquinol), periplasmatic
   Menaquinol 8 [cytosol] + Nitrate [periplasm] -> Water [periplasm] + Menaquinone 8 [cytosol] + Nitrite [periplasm]

25. Ammonia-forming cytochrome c nitrite reductase, periplasmic (Ubiquinol), periplasmatic
   2 proton [periplasm] + Nitrite [periplasm] + 3 Ubiquinol-8 [cytosol] -> 2 Water [periplasm] + Ammonium [periplasm] + 3 Ubiquinone-8 [cytosol]

26. Trimethylamine N-oxide reductase (menaquinol 8), EC 1.6.6.9
   proton + Menaquinol 8 + Trimethylamine N-oxide -> Water + Menaquinone 8 + trimethylamine  (cytosol)
   Genes: ECDEC6C_RS05790 and ECDEC6C_RS05795 and ECDEC6C_RS05800

27. Trimethylamine N-oxide reductase menaquinol 8 (extracellular) irreversible, periplasmatic
   proton [periplasm] + Menaquinol 8 [cytosol] + Trimethylamine N-oxide [periplasm] -> Water [periplasm] + Menaquinone 8 [cytosol] + trimethylamine [periplasm]

28. Trimethylamine N-oxide reductase demethylmenaquinol 8 (extracellular), periplasmatic
   2-Demethylmenaquinol 8 [cytosol] + proton [periplasm] + Trimethylamine N-oxide [periplasm] <-> 2-Demethylmenaquinone 8 [cytosol] + Water [periplasm] + trimethylamine [periplasm]

29. Hydrogenase (Demethylmenaquinone-8: 2 protons), EC 1.12.99.6
   2-Demethylmenaquinone 8 + Hydrogen -> 2-Demethylmenaquinol 8  (cytosol)
   Genes: (ECDEC6C_RS06225 or ECDEC6C_RS18650) and (ECDEC6C_RS06220 or ECDEC6C_RS18665)

30. Dimethyl sulfoxide reductase (Demethylmenaquinol 8), EC 1.8.5.3
   2-Demethylmenaquinol 8 + Dimethyl sulfoxide -> 2-Demethylmenaquinone 8 + Dimethyl sulfide + Water  (cytosol)
   Genes: ECDEC6C_RS05795 and ECDEC6C_RS05790 and ECDEC6C_RS05800

31. NADH dehydrogenase (demethylmenaquinone-8 & 0 protons), EC 1.6.5.3
   2-Demethylmenaquinone 8 + proton + Nicotinamide adenine dinucleotide - reduced -> 2-Demethylmenaquinol 8 + Nicotinamide adenine dinucleotide  (cytosol)
   Genes: WP_000211045.1 or ECDEC6C_RS07060

32. Dimethyl sulfoxide reductase (2-demethylmenaquinone), periplasmatic
   2-Demethylmenaquinol 8 [cytosol] + Dimethyl sulfoxide [periplasm] -> 2-Demethylmenaquinone 8 [cytosol] + Dimethyl sulfide [periplasm] + Water [periplasm]

33. Trimethylamine N-oxide reductase (demethylmenaquinol 8), EC 1.6.6.9
   2-Demethylmenaquinol 8 + proton + Trimethylamine N-oxide -> 2-Demethylmenaquinone 8 + Water + trimethylamine  (cytosol)
   Genes: ECDEC6C_RS05800 and ECDEC6C_RS05790 and ECDEC6C_RS05795

34. NADH dehydrogenase (ubiquinone-8 ), EC 1.6.5.3
   proton + Nicotinamide adenine dinucleotide - reduced + Ubiquinone-8 -> Nicotinamide adenine dinucleotide + Ubiquinol-8  (cytosol)
   Genes: WP_000211045.1 or ECDEC6C_RS07060

35. NADH dehydrogenase (ubiquinone-8 & 3.5 protons), periplasmatic
   4.5 proton [cytosol] + Nicotinamide adenine dinucleotide - reduced [cytosol] + Ubiquinone-8 [cytosol] -> 3.5 proton [periplasm] + Nicotinamide adenine dinucleotide [cytosol] + Ubiquinol-8 [cytosol]

36. Nitrate reductase (Ubiquinol-8), periplasmatic
   2 proton [cytosol] + Nitrate [cytosol] + Ubiquinol-8 [cytosol] -> Water [cytosol] + 2 proton [periplasm] + Nitrite [cytosol] + Ubiquinone-8 [cytosol]

37. Respiratory nitrate reductase, periplasmic (Ubiquinol), periplasmatic
   Nitrate [periplasm] + Ubiquinol-8 [cytosol] -> Water [periplasm] + Nitrite [periplasm] + Ubiquinone-8 [cytosol]